Organism: Rattus norvegicus
Category: Metabolite Pathway / Metabolic

Reactions and transport
1. NADH + Dihydroxyacetone phosphate + Hydrogen Ion => NAD + Glycerol 3-phosphate; catalyst: Glycerol-3-phosphate dehydrogenase [NAD(+)], cytoplasmic (Gpd1l)
2. Eicosanoyl-CoA + Glycerol 3-phosphate => Coenzyme A + LPA(20:0/0:0); catalyst: Glycerol-3-phosphate acyltransferase 2, mitochondrial (Gpat2)
3. Transport: LPA(20:0/0:0) [Mitochondrial Outer Membrane] => LPA(20:0/0:0) [Endoplasmic Reticulum Membrane]
4. LPA(20:0/0:0) + Meadoyl-CoA => Coenzyme A + PA(20:0/20:3(5Z,8Z,11Z)); catalyst: 1-acylglycerol-3-phosphate O-acyltransferase 1
5. PA(20:0/20:3(5Z,8Z,11Z)) + Water => DG(20:0/20:3(5Z,8Z,11Z)/0:0) + Phosphate; catalyst: Lipin 2
6. DG(20:0/20:3(5Z,8Z,11Z)/0:0) + Dihomo-gamma-Linolenoyl-CoA => Coenzyme A + TG(20:0/20:3(5Z,8Z,11Z)/20:3(8Z,11Z,14Z)); catalyst: Diacylglycerol O-acyltransferase (Dgat1)

Linked pathways
Glycolysis via Dihydroxyacetone phosphate

Proteins
Glycerol-3-phosphate dehydrogenase [NAD(+)] (Gpd1l, D3ZAP9); Glycerol-3-phosphate acyltransferase 2, mitochondrial (Gpat2, D3ZI76); 1-acylglycerol-3-phosphate O-acyltransferase 1; Lipin 2; Diacylglycerol O-acyltransferase 1 (Dgat1, Q9ERM3)

Metabolites
Coenzyme A; DG(20:0/20:3(5Z,8Z,11Z)/0:0); Dihomo-gamma-Linolenoyl-CoA; Dihydroxyacetone phosphate; Eicosanoyl-CoA; Glycerol 3-phosphate; Hydrogen Ion; LPA(20:0/0:0); Meadoyl-CoA; NAD; NADH; PA(20:0/20:3(5Z,8Z,11Z)); Phosphate; TG(20:0/20:3(5Z,8Z,11Z)/20:3(8Z,11Z,14Z)); Water

Description
A triglyceride (TG, triacylglycerol, TAG, or triacylglyceride) is an ester derived from glycerol and three fatty acids. Triglycerides are the main constituents of body fat in humans and other animals, as well as vegetable fat. They are also present in the blood to enable the bidirectional transference of adipose fat and blood glucose from the liver, and are a major component of human skin oils (Wikipedia). De novo biosynthesis of triglycerides is also known as the phosphatidic acid pathway, and it is mainly associated with the liver and adipose tissue. All membrane-localized enzymes are coloured dark green in the image. First, dihydroxyacetone phosphate (or glycerone phosphate) from glycolysis is used by the cytosolic enzyme glycerol-3-phosphate dehydrogenase [NAD(+)] to synthesize sn-glycerol 3-phosphate. Second, the mitochondrial outer membrane enzyme glycerol-3-phosphate acyltransferase esterifies an acyl-group to the sn-1 position of sn-glycerol 3-phosphate to form 1-acyl-sn-glycerol 3-phosphate (lysophosphatidic acid or LPA). The next three steps are localized to the endoplasmic reticulum membrane. The enzyme 1-acyl-sn-glycerol-3-phosphate acyltransferase converts LPA into phosphatidic acid (1,2-diacyl-sn-glycerol 3-phosphate) by esterifying an acyl-group to the sn-2 position of the glycerol backbone. Next, magnesium-dependent phosphatidate phosphatase catalyzes the conversion of phosphatidic acid into diacylglycerol. Last, the enzyme diacylglycerol O-acyltransferase synthesizes triacylglycerol from diacylglycerol and a fatty acyl-CoA.

References
PMID 15057822, PMID 22673903

Pathway: De Novo Triacylglycerol Biosynthesis TG(20:0/20:3(5Z,8Z,11Z)/20:3(8Z,11Z,14Z)) (SMP0091505, PW092526)